CoA synthesis in Enterococcus faecalis B5076
Subsystem of AGORA2 Enterococcus faecalis B5076, a genome-scale metabolic model of Enterococcus faecalis B5076, version 2.01. It holds 11 reactions and 12 genes.

reaction | equation | compartment | EC | gene rule | PMID
ACPS1: acyl-carrier protein synthase | apoprotein + Coenzyme A → acyl carrier protein + proton + adenosine 3,5-bismonophosphate(4-) | cytosol | 2.7.8.7 | SQU_RS07695 | -
MOHMT: 3-methyl-2-oxobutanoate hydroxymethyltransferase | 3-methyl-2-oxobutanoate + Water + 5,10-Methylenetetrahydrofolate → 2-Dehydropantoate + 5,6,7,8-Tetrahydrofolate | cytosol | 2.1.2.11 | 1157412.3.1714.peg | -
DPR: 2-dehydropantoate 2-reductase | 2-Dehydropantoate + proton + Nicotinamide adenine dinucleotide phosphate - reduced → Nicotinamide adenine dinucleotide phosphate + (R)-Pantoate | cytosol | 1.1.1.169 | 1157412.3.1519.peg or 1157412.3.2150.peg or 1157412.3.494.peg | -
PANTS: pantothenate synthase | beta-alanine + ATP + (R)-Pantoate → AMP + proton + (R)-Pantothenate + Diphosphate | cytosol | 6.3.2.1 | 1157412.3.1713.peg | -
PNTK: Pantothenate Kinase | ATP + (R)-Pantothenate → D-4-Phosphopantothenate + ADP + proton | cytosol | 2.7.1.33 | 1157412.3.166_7.peg | -
PPNCL3: Phosphopantothenate-Cysteine Ligase | D-4-Phosphopantothenate + ATP + L-cysteine → N-((R)-4-Phosphopantothenoyl)-L-cysteine + AMP + proton + Diphosphate | cytosol | 6.3.2.-, 6.3.2.5 | SQU_RS15705 | -
PPCDC: Phosphopantothenoylcysteine Decarboxylase | N-((R)-4-Phosphopantothenoyl)-L-cysteine + proton → Carbon dioxide + Pantetheine 4-phosphate | cytosol | 4.1.1.36 | 1157412.3.2314.peg | -
PTPAT: Phosphopantetheine Adenylyltransferase (Ec 2.7.7.3) | ATP + proton + Pantetheine 4-phosphate → Dephospho-CoA + Diphosphate | cytosol | - | 1157412.3.2156_15.peg | -
DPCOAK: Dephospho Coenzyme A Kinase | ATP + Dephospho-CoA → ADP + Coenzyme A + proton | cytosol | 2.7.1.24 | 1157412.3.778_12.peg | -
r0578: ATP:Pantothenate 4-Phosphotransferase | ATP + pantetheine ⇌ ADP + proton + Pantetheine 4-phosphate | cytosol | 2.7.1.33 | 1157412.3.166_7.peg | -
r0671: (R)-4-Phosphopantothenate:L-Cysteine Ligase Ec:6.3.2.5 | D-4-Phosphopantothenate + CTP + L-cysteine → N-((R)-4-Phosphopantothenoyl)-L-cysteine + CMP + proton + Diphosphate | cytosol | 6.3.2.5 | 1157412.3.2313.peg | -

Genes: SQU_RS07695, 1157412.3.778_12.peg, 1157412.3.1519.peg, 1157412.3.2150.peg, 1157412.3.494.peg, 1157412.3.1714.peg, 1157412.3.1713.peg, 1157412.3.166_7.peg, 1157412.3.2314.peg, SQU_RS15705, 1157412.3.2156_15.peg, 1157412.3.2313.peg